AGORA 1.03 Porphyromonas asaccharolytica DSM 20707: genome-scale metabolic model of Porphyromonas asaccharolytica DSM 20707
AGORA reconstructs the metabolism of human gut microbes semi-automatically (Magnusdottir et al. 2017, PMID 27893703).

The model has 944 reactions, 894 metabolites and 478 genes. Metabolites by compartment: cytosol 805, extracellular space 89.

Subsystems (reactions, genes):
- Fatty acid synthesis: 109, 9
- Exchange/demand reaction: 97, 106
- Transport, extracellular: 92, 19
- Glycerophospholipid metabolism: 79, 9
- Nucleotide interconversion: 63, 24
- Folate metabolism: 31, 22
- Vitamin B12 metabolism: 30, 31
- Lipopolysaccharide biosynthesis: 29, 5
- Pyrimidine synthesis: 24, 15
- NAD metabolism: 22, 18
- Glycolysis/gluconeogenesis: 21, 20
- Peptide metabolism: 18, 3
- Cell wall biosynthesis: 16, 13
- Terpenoid backbone biosynthesis: 15, 8
- Biotin metabolism: 14, 7
- Valine, leucine, and isoleucine metabolism: 13, 6
- Vitamin B2 metabolism: 13, 13
- Citric acid cycle: 13, 17
- Ubiquinone and other terpenoid-quinone biosynthesis: 12, 7
- Pentose phosphate pathway: 12, 11
- CoA synthesis: 11, 10
- Butanoate metabolism: 11, 9
- Purine synthesis: 11, 9
- Glycine, serine, alanine, and threonine metabolism: 11, 15
- Arginine and proline metabolism: 10, 6
- Aminosugar metabolism: 10, 8
- Vitamin B6 metabolism: 10, 10
- Pyrimidine catabolism: 10, 8
- Purine catabolism: 9, 7
- Glutamate metabolism: 8, 5
- Propanoate metabolism: 8, 11
- Methionine and cysteine metabolism: 8, 5
- Starch and sucrose metabolism: 8, 6
- Thiamine metabolism: 8, 5
- Phenylalanine metabolism: 8, 8
- Lysine metabolism: 6, 4
- Pyruvate metabolism: 6, 6
- Fructose and mannose metabolism: 6, 6
- Reactions with no subsystem: 5, 10
- Tryptophan metabolism: 4, 2
- Alanine and aspartate metabolism: 4, 3
- Pentose and glucuronate interconversions: 4, 5
- Cholesterol metabolism: 4, 2
- Histidine metabolism: 4, 4
- Fatty acid oxidation: 3, 3
- Glutathione metabolism: 3, 4
- Galactose metabolism: 3, 3
- Nucleotide salvage pathway: 3, 2
- Ascorbate and aldarate metabolism: 2, 2
- beta-Alanine metabolism: 2, 2
- Others: 2, 2
- Heme synthesis: 2, 2
- Nucleotide sugar metabolism: 2, 2
- Urea cycle: 2, 1
- Miscellaneous: 2, 0
- ROS detoxification: 2, 3
- Aminobenzoate degradation: 1, 1
- C5-Branched dibasic acid metabolism: 1, 0
- tRNA Charging: 1, 1
- Tetrahydrobiopterin metabolism: 1, 1
- Unassigned: 1, 1
- Oxidative phosphorylation: 1, 0
- Plant polysaccharide degradation: 1, 1
- Glyoxylate and dicarboxylate metabolism: 1, 2
- Sulfur metabolism: 1, 1

Biomass reaction biomass369: 0.0030965 10-Formyltetrahydrofolate + 0.0030965 2-Demethylmenaquinone 8 + 0.0030965 5-Methyltetrahydrofolate + 0.0030965 acyl carrier protein + 0.025011 Peptidoglycan polymer (n subunits) + 0.0030965 Adenosylcobalamin + 0.42793 L-alanine + 0.0030965 S-Adenosyl-L-methionine + 0.2467 L-argininium(1+) + 0.20083 L-asparagine + 0.20083 L-aspartate(1-) + 40.1102 ATP + 0.0030965 calcium(2+) + 0.0030965 Chloride + 0.010648 cardiolipin (tetraoctadecanoyl, n-C18:0) + 0.010648 cardiolipin (14-methyl-hexadecanoyl, anteiso-C17) + 0.010648 cardiolipin (15-methyl-hexadecanoyl, iso-C17) + 0.0030965 Coenzyme A + 0.0030965 Co2+ + 0.025011 core oligosaccharide lipid A + 0.084104 CTP + 0.0030965 Cu2+ + 0.076146 L-cysteine + 0.015229 dATP + 0.016811 dCTP + 0.016811 dGTP + DNA replication + 0.015229 dTTP + 0.0030965 Flavin adenine dinucleotide oxidized + 0.0030965 Fe2+ + 0.0030965 Fe3+ + 0.21909 L-glutamine + 0.21909 L-glutamate(1-) + 0.50987 Glycine + 0.0030965 Reduced glutathione + 0.13541 GTP + 35.5403 Water + 0.079264 L-histidine + 0.2418 L-isoleucine + 0.0030965 potassium + 0.37539 L-leucine + 0.28544 L-lysinium(1+) + 0.1278 L-methionine + 0.0030965 magnesium + 0.0030965 Mn2+ + 0.0030965 Menaquinone 8 + 0.0030965 Nicotinamide adenine dinucleotide + 0.0030965 Nicotinamide adenine dinucleotide phosphate + 0.010648 phosphatidylethanolamine (dioctadecanoyl, n-C18:0) + 0.010648 Phosphatidylethanolamine (14-methyl-hexadecanoyl, anteiso-C17) + 0.010648 Phosphatidylethanolamine (15-methyl-hexadecanoyl, iso-C17) + 0.010648 Phosphatidylglycerol (dioctadecanoyl, n-C18:0) + 0.010648 Phosphatidylglycerol (14-methyl-hexadecanoyl, anteiso-C17) + 0.010648 Phosphatidylglycerol (15-methyl-hexadecanoyl, iso-C17) + 0.15452 L-phenylalanine + 0.0030965 Protoheme + 0.18435 L-proline + Protein biosynthesis + 0.0030965 Putrescine + 0.0030965 Pyridoxal 5-phosphate + 0.0030965 Ubiquinone-8 + 0.0030965 Riboflavin + RNA transcription + 0.17946 L-serine + 0.0030965 Siroheme + 0.0030965 sulfate + 0.0030965 Spermidine + 0.0030965 5,6,7,8-Tetrahydrofolate + 0.0030965 Thiamine diphosphate + 0.21107 L-threonine + 0.047202 L-tryptophan + 0.12068 L-tyrosine + 0.025011 Undecaprenyl diphosphate + 0.090832 UTP + 0.35223 L-valine + 0.0030965 Zinc => 0.025011 Peptidoglycan polymer (n-1 subunits) + 40 ADP + 0.0030965 apoprotein + Produced biomass + 0.0030965 Cobinamide + 0.0030965 5,6-Dimethylbenzimidazole + 40 proton + 39.9969 hydrogenphosphate + 0.4846 Diphosphate